1,2-dichloroethane degradation in an organism or community that the file does not name
Subsystem of GCA_003315195.1 (dienerlab/2026_strain_course), a genome-scale metabolic model of an organism or community that the file does not name. It holds 3 reactions and 3 genes.

- H2O + NADP + Acetaldehyde -> 2 H+ + NADPH + Acetate in the cytosol. Acetaldehyde:NADP+ oxidoreductase (EC 1.2.1.4), encoded by QNRV01000001_1_62 or QNRV01000014_1_13 or QNRV01000023_1_28.
- H2O + NADP + 6-Oxohexanoate <-> 2 H+ + NADPH + Adipate in the cytosol. 6-Oxohexanoate:NADP oxidoreductase (EC 1.2.1.4), encoded by QNRV01000001_1_62 or QNRV01000014_1_13 or QNRV01000023_1_28.
- H2O + NAD + 2-Chloroethanal <-> 2 H+ + NADH + Chloroacetic acid in the cytosol. Chloroacetaldehyde:NAD+ oxidoreductase (EC 1.2.1.3), encoded by QNRV01000001_1_62 or QNRV01000014_1_13 or QNRV01000023_1_28.